One subsystem of Lactobacillus johnsonii pf01 (Tjmoutinho/Lactobacillus), a genome-scale metabolic model of Lactobacillus johnsonii pf01: 14 reactions and 11 genes.
The model file names no subsystems; reactions are grouped by the subsystem or pathway that their identifiers have in BiGG, VMH, KEGG or MetaCyc, so a group may be only a fragment of its pathway.

reaction | equation | compartment | EC | gene rule | PMID
CDP-3,6-dideoxy-D-glucose 2-epimerase | CDPparatose ⇌ CDPtyvelose | cytosol | 5.1.3.10 | 1037411_._3_._peg_._352 | -
N-Acetyl-D-glucosamine-6-phosphate amidohydrolase | H2O + N-Acetyl-D-glucosamine 6-phosphate ⇌ Acetate + D-Glucosamine phosphate | cytosol | 3.5.1.25 | 1037411_._3_._peg_._1633 | -
D-glucosamine-6-phosphate aminohydrolase (ketol isomerizing) | H2O + D-Glucosamine phosphate → NH3 + D-fructose-6-phosphate | cytosol | 3.5.99.6 | 1037411_._3_._peg_._1451 | -
D-Glucosamine 1-phosphate 1,6-phosphomutase | D-Glucosamine1-phosphate ⇌ D-Glucosamine phosphate | cytosol | 5.4.2.10 | 1037411_._3_._peg_._970 | -
N-Acetyl-D-glucosamine 6-phosphate 2-epimerase | N-Acetyl-D-glucosamine 6-phosphate ⇌ N-Acetylmannosamine 6-phosphate | cytosol | 5.1.3.9 | 1037411_._3_._peg_._1296 | -
ATP:N-acyl-D-mannosamine 6-phosphotransferase | ATP + N-Acetyl-D-mannosamine ⇌ ADP + H+ + N-Acetylmannosamine 6-phosphate | cytosol | 2.7.1.60 | 1037411_._3_._peg_._1719 | -
UDP-N-acetylmuramate:NADP+ oxidoreductase | NADP + UDP-MurNAc ⇌ NADPH + H+ + UDP-N-acetylglucosamine enolpyruvate | cytosol | 1.1.1.158, 1.3.1.98 | 1037411_._3_._peg_._977 | -
Phosphoenolpyruvate:UDP-N-acetyl-D-glucosamine 1-carboxyvinyl-transferase | UDP-N-acetylglucosamine + Phosphoenolpyruvate ⇌ Phosphate + UDP-N-acetylglucosamine enolpyruvate | cytosol | 2.5.1.7 | 1037411_._3_._peg_._1751 | -
Acetyl-CoA:D-glucosamine-1-phosphate N-acetyltransferase | Acetyl-CoA + D-Glucosamine1-phosphate → CoA + H+ + N-Acetyl-D-glucosamine1-phosphate | cytosol | 2.3.1.157 | 1037411_._3_._peg_._1732 and 1037411_._3_._peg_._1732 | -
UTP:N-acetyl-alpha-D-glucosamine-1-phosphate uridylyltransferase | UTP + N-Acetyl-D-glucosamine1-phosphate ⇌ PPi + UDP-N-acetylglucosamine | cytosol | 2.7.7.23 | 1037411_._3_._peg_._1732 and 1037411_._3_._peg_._1732 | -
UDP-N-acetyl-D-glucosamine 2-epimerase | H2O + UDP-N-acetylglucosamine → UDP + N-Acetyl-D-mannosamine | cytosol | 3.2.1.183, 5.1.3.14 | 1037411_._3_._peg_._352 | -
UDP-N-acetyl-D-glucosamine 4-epimerase | UDP-N-acetylglucosamine ⇌ UDP-N-acetyl-D-galactosamine | cytosol | 5.1.3.2, 5.1.3.7 | 1037411_._3_._peg_._1216 | -
UDP-N-acetyl-D-glucosamine 2-epimerase | UDP-N-acetylglucosamine ⇌ UDP-N-acetyl-D-mannosamine | cytosol | 5.1.3.14 | 1037411_._3_._peg_._352 | -
ATP:D-galacturonate 1-phosphotransferase | ATP + D-Galacturonate ⇌ ADP + H+ + D-Galacturonate 1-phosphate | cytosol | 2.7.1.44 | 1037411_._3_._peg_._250 | -

Genes: 1037411_._3_._peg_._352, 1037411_._3_._peg_._1216, 1037411_._3_._peg_._1633, 1037411_._3_._peg_._1719, 1037411_._3_._peg_._1451, 1037411_._3_._peg_._1296, 1037411_._3_._peg_._977, 1037411_._3_._peg_._1751, 1037411_._3_._peg_._1732, 1037411_._3_._peg_._250, 1037411_._3_._peg_._970

Subsystem: Amino sugar and nucleotide sugar metabolism